Cardiolipin Biosynthesis CL(i-12:0/i-18:0/18:2(9Z,11Z)/i-21:0) (SMP0053016, PW053924)

Organism: Homo sapiens
Category: Disease

Summary
Cardiolipin (CL) is an important component of the inner mitochondrial membrane where it constitutes about 20% of the total lipid composition. It is essential for the optimal function of numerous enzymes that are involved in mitochondrial energy metabolism. (Wikipedia) Cardiolipin biosynthesis occurs mainly in the mitochondria, but there also exists an alternative synthesis route for CDP-diacylglycerol that takes place in the endoplasmic reticulum. This second route may supplement this pathway. All membrane-localized enzymes are coloured dark green in the image. First, dihydroxyacetone phosphate (or glycerone phosphate) from glycolysis is used by the cytosolic enzyme glycerol-3-phosphate dehydrogenase [NAD(+)] to synthesize sn-glycerol 3-phosphate. Second, the mitochondrial outer membrane enzyme glycerol-3-phosphate acyltransferase esterifies an acyl-group to the sn-1 position of sn-glycerol 3-phosphate to form 1-acyl-sn-glycerol 3-phosphate (lysophosphatidic acid or LPA). Third, the enzyme 1-acyl-sn-glycerol-3-phosphate acyltransferase converts LPA into phosphatidic acid (PA or 1,2-diacyl-sn-glycerol 3-phosphate) by esterifying an acyl-group to the sn-2 position of the glycerol backbone. PA is then transferred to the inner mitochondrial membrane to continue cardiolipin synthesis. Fourth, magnesium-dependent phosphatidate cytidylyltransferase catalyzes the conversion of PA into CDP-diacylglycerol. Fifth, CDP-diacylglycerol--glycerol-3-phosphate 3-phosphatidyltransferase synthesizes phosphatidylglycerophosphate (PGP). Sixth, phosphatidylglycerophosphatase and protein-tyrosine phosphatase dephosphorylates PGP to form phosphatidylglycerol (PG). Last, cardiolipin synthase catalyzes the synthesis of cardiolipin by transferring a phosphatidyl group from a second CDP-diacylglycerol to PG. It requires a divalent metal cation cofactor. Newly synthesized cardiolipins undergo remodeling, a process carried out by the enzyme tafazzin. A mutated tafazzin gene disrupts this post-synthetic remodeling and causes Barth syndrome (BTHS), an X-linked human disease (PMID: 16973164). BTHS patients seem to lack acyl specificity and consequently, many potential cardiolipin species can exist (PMID: 16226238).

Reactions
1. NADH + Dihydroxyacetone phosphate + Hydrogen Ion => NAD + Glycerol 3-phosphate; catalysed by Glycerol-3-phosphate dehydrogenase [NAD(+)], cytoplasmic (GPD1)
2. Isododecanoyl-CoA + Glycerol 3-phosphate => Coenzyme A + LPA(i-12:0/0:0); catalysed by Glycerol-3-phosphate acyltransferase 1, mitochondrial (GPAM)
3. LPA(i-12:0/0:0) + Isooctadecanoyl-CoA => Coenzyme A + PA(i-12:0/i-18:0); catalysed by 1-acyl-sn-glycerol-3-phosphate acyltransferase epsilon (AGPAT5)
4. Cytidine triphosphate + PA(i-12:0/i-18:0) => CDP-DG(i-12:0/i-18:0) + Pyrophosphate; catalysed by Phosphatidate cytidylyltransferase 2 (CDS2); EC 2.7.7.41
5. CDP-DG(i-12:0/i-18:0) + Glycerol 3-phosphate => Cytidine monophosphate + PGP(i-12:0/i-18:0); catalysed by CDP-diacylglycerol--glycerol-3-phosphate 3-phosphatidyltransferase, mitochondrial (PGS1); EC 2.7.8.5
6. Water + PGP(i-12:0/i-18:0) => PG(i-12:0/i-18:0) + Phosphate; catalysed by Phosphatidylglycerophosphatase and protein-tyrosine phosphatase 1 (PTPMT1)
7. PG(i-12:0/i-18:0) + CDP-DG(18:2(9Z,11Z)/i-21:0) => Cytidine monophosphate + CL(i-12:0/i-18:0/18:2(9Z,11Z)/i-21:0); catalysed by Cardiolipin synthase (CRLS1)

Linked pathways
Glycolysis via Dihydroxyacetone phosphate

Proteins
Phosphatidate cytidylyltransferase 2 (CDS2, O95674); Cardiolipin synthase (CRLS1, Q9UJA2); CDP-diacylglycerol--glycerol-3-phosphate 3-phosphatidyltransferase, mitochondrial (PGS1, Q32NB8); Glycerol-3-phosphate acyltransferase 1, mitochondrial (GPAM, Q9HCL2); Glycerol-3-phosphate dehydrogenase [NAD(+)], cytoplasmic (GPD1, P21695); Phosphatidylglycerophosphatase and protein-tyrosine phosphatase 1 (PTPMT1, Q8WUK0); 1-acyl-sn-glycerol-3-phosphate acyltransferase epsilon (AGPAT5, Q9NUQ2)

Metabolites
CDP-DG(18:2(9Z,11Z)/i-21:0); CDP-DG(i-12:0/i-18:0); CL(i-12:0/i-18:0/18:2(9Z,11Z)/i-21:0); Coenzyme A; Cytidine monophosphate; Cytidine triphosphate; Dihydroxyacetone phosphate; Glycerol 3-phosphate; Hydrogen Ion; Isododecanoyl-CoA; Isooctadecanoyl-CoA; LPA(i-12:0/0:0); NAD; NADH; PA(i-12:0/i-18:0); PG(i-12:0/i-18:0); PGP(i-12:0/i-18:0); Phosphate; Pyrophosphate; Water

References
PMID 16678169, PMID 21173190, PMID 22409430, PMID 18238778, PMID 16460752, PMID 24549054, PMID 7772607, PMID 14702039, PMID 17974005